Pathway: Metabolic pathways - Mycobacterium marinum E11 (part 4 of 9)
KEGG pathway mmae01100
Organism: Mycobacterium marinum E11 (Prokaryotes > Bacteria > Actinomycetota > Mycobacterium)
The steps and any description are KEGG's general ones. This genome's genes are matched to them by orthology.
Only part of this genome's gene assignments is listed here.

Mycolic acid biosynthesis, meromycolic acid + alpha-carboxyacyl-CoA + trehalose => TMM => TDM/mAGP/GMM (module M00887, complete in this genome)
Step 3: Meromycoloyl-[acp Pks13] + Very-long-chain alpha-carboxyacyl-CoA + alpha,alpha-Trehalose <=> Trehalose mycolic-beta-ketoester. Meromycoloyl-[acp] + Very-long-chain alpha-carboxyacyl-CoA + alpha,alpha-Trehalose <=> Trehalose mycolic-beta-ketoester + CoA + CO2 + Acyl-carrier protein (R13275). Catalysed by polyketide synthase 13: pks13 (MMARE11_51850).
Step 4: Trehalose mycolic-beta-ketoester <=> Trehalose monomycolate. Reaction R13276.
Step 5: Trehalose monomycolate <=> Trehalose dimycolate. 2 Trehalose monomycolate <=> alpha,alpha-Trehalose + Trehalose dimycolate (R13277, EC 2.3.1.122). Catalysed by diacylglycerol O-acyltransferase / trehalose O-mycolyltransferase / mycolyltransferase Ag85: fbpC (MMARE11_02980), fbpB (MMARE11_26980), fbpC_2 (MMARE11_43690), fbpA (MMARE11_51890).
Step 6: From the product of step 4: Trehalose monomycolate <=> mAGP. Trehalose monomycolate + AGP <=> alpha,alpha-Trehalose + mAGP (R13278, EC 2.3.1.-). Catalysed by diacylglycerol O-acyltransferase / trehalose O-mycolyltransferase / mycolyltransferase Ag85: fbpC, fbpB, fbpC_2, fbpA.
Step 7: From the product of step 4: Trehalose monomycolate + D-Glucose <=> Glucose monomycolate. Trehalose monomycolate + D-Glucose <=> alpha,alpha-Trehalose + Glucose monomycolate (R13280, EC 2.3.1.-). Catalysed by diacylglycerol O-acyltransferase / trehalose O-mycolyltransferase / mycolyltransferase Ag85: fbpC, fbpB, fbpC_2, fbpA.

GABA (gamma-Aminobutyrate) shunt (module M00027, complete in this genome)
Step 1: L-Glutamate <=> 4-Aminobutanoate. L-Glutamate <=> 4-Aminobutanoate + CO2 (R00261, EC 4.1.1.15). Catalysed by glutamate decarboxylase: gadB.
Step 2: 4-Aminobutanoate <=> Succinate semialdehyde. 4-Aminobutanoate + 2-Oxoglutarate <=> Succinate semialdehyde + L-Glutamate (R01648, EC 2.6.1.19). Catalysed by 4-aminobutyrate aminotransferase / (S)-3-amino-2-methylpropionate transaminase / 5-aminovalerate transaminase: gabT (MMARE11_20590).
Step 3: Succinate semialdehyde <=> Succinate. Succinate semialdehyde + NAD+ + H2O <=> Succinate + NADH + H+ (R00713, EC 1.2.1.16). Catalysed by succinate-semialdehyde dehydrogenase / glutarate-semialdehyde dehydrogenase: gabD1 (MMARE11_04470), gabD2 (MMARE11_24900). Alternatively: Succinate semialdehyde + NADP+ + H2O <=> Succinate + NADPH + H+ (R00714, EC 1.2.1.16, 1.2.1.79). Catalysed by succinate-semialdehyde dehydrogenase / glutarate-semialdehyde dehydrogenase: gabD1, gabD2.

Methionine degradation (module M00035, complete in this genome)
Step 1: L-Methionine <=> S-Adenosyl-L-methionine. Orthophosphate + Diphosphate + S-Adenosyl-L-methionine <=> ATP + L-Methionine + H2O (R00177, EC 2.5.1.6). Catalysed by S-adenosylmethionine synthetase: metK (MMARE11_21270).
Step 2: S-Adenosyl-L-methionine <=> S-Adenosyl-L-homocysteine. S-Adenosyl-L-methionine + DNA cytosine <=> S-Adenosyl-L-homocysteine + 5-Methylcytosine in DNA (R04858, EC 2.1.1.37). Catalysed by DNA (cytosine-5)-methyltransferase 1: MMARE11_44100.
Step 3: S-Adenosyl-L-homocysteine <=> L-Homocysteine. S-Adenosyl-L-homocysteine + H2O <=> Adenosine + L-Homocysteine (R00192, EC 3.13.2.1). Catalysed by adenosylhomocysteinase: sahH (MMARE11_12610).
Step 4: L-Serine + L-Homocysteine <=> L-Cystathionine. L-Serine + L-Homocysteine <=> L-Cystathionine + H2O (R01290, EC 4.2.1.22). Catalysed by cystathionine beta-synthase: cbs (MMARE11_42100).

Adenine ribonucleotide biosynthesis, IMP => ADP,ATP (module M00049, complete in this genome)
Step 1: IMP <=> N6-(1,2-Dicarboxyethyl)-AMP. GTP + IMP + L-Aspartate <=> GDP + Orthophosphate + N6-(1,2-Dicarboxyethyl)-AMP (R01135, EC 6.3.4.4). Catalysed by adenylosuccinate synthase: purA (MMARE11_06300).
Step 2: N6-(1,2-Dicarboxyethyl)-AMP <=> AMP. N6-(1,2-Dicarboxyethyl)-AMP <=> Fumarate + AMP (R01083, EC 4.3.2.2). Catalysed by adenylosuccinate lyase: purB.
Step 3: AMP <=> ADP. ATP + AMP <=> 2 ADP (R00127, EC 2.7.4.3). Catalysed by adenylate kinase: adk (MMARE11_10280).
Step 4: ADP <=> ATP. ATP + NDP <=> ADP + Nucleoside triphosphate (R00331, EC 2.7.4.6). Catalysed by nucleoside-diphosphate kinase: ndkA.

UDP-Glc biosynthesis, Glc => UDP-Glc (module M00549, complete in this genome)
Step 1: alpha-D-Glucose <=> alpha-D-Glucose 6-phosphate. Reaction R01786 (MMARE11_09360), as in step 1 of module M00001. Alternatively: Reaction R02189 (ppgK), as in step 1 of module M00001.
Step 2: alpha-D-Glucose 6-phosphate <=> D-Glucose 1-phosphate. D-Glucose 1-phosphate <=> alpha-D-Glucose 6-phosphate (R00959, EC 5.4.2.2). Catalysed by phosphoglucomutase: pgmA (MMARE11_15040).
Step 3: D-Glucose 1-phosphate <=> UDP-glucose. UTP + D-Glucose 1-phosphate <=> Diphosphate + UDP-glucose (R00289, EC 2.7.7.9). Catalysed by UTP--glucose-1-phosphate uridylyltransferase: galU (MMARE11_43350).

Glycine cleavage system (module M00621, complete in this genome)
Step 1: Glycine + Lipoylprotein <=> [Protein]-S8-aminomethyldihydrolipoyllysine + CO2 (R03425, EC 1.4.4.2). Catalysed by glycine cleavage system P protein (glycine dehydrogenase): gcvB_1 (MMARE11_01940).
Step 2: [Protein]-S8-aminomethyldihydrolipoyllysine + Tetrahydrofolate <=> Dihydrolipoylprotein + 5,10-Methylenetetrahydrofolate + Ammonia (R04125, EC 2.1.2.10). Catalysed by glycine cleavage system T protein (aminomethyltransferase): gcvT_1 (MMARE11_01930), gcvT (MMARE11_31580).
Step 3: Dihydrolipoylprotein <=> Lipoylprotein. Dihydrolipoylprotein + NAD+ <=> Lipoylprotein + NADH + H+ (R03815, EC 1.8.1.4). Catalysed by dihydrolipoyl dehydrogenase: lpd.
Step 4: From the substrate of step 2: Glycine + Tetrahydrofolate <=> Ammonia + 5,10-Methylenetetrahydrofolate. Glycine + Tetrahydrofolate + NAD+ <=> 5,10-Methylenetetrahydrofolate + Ammonia + CO2 + NADH + H+ (R01221, EC 1.4.1.27). Catalysed by glycine cleavage system P protein (glycine dehydrogenase): gcvB_1; dihydrolipoyl dehydrogenase: lpd; glycine cleavage system T protein (aminomethyltransferase): gcvT_1, gcvT; glycine cleavage system H protein: gcvH_1 (MMARE11_01920), gcvH (MMARE11_26240).

Galactose degradation, Leloir pathway, galactose => alpha-D-glucose-1P (module M00632, complete in this genome)
Step 1: D-Galactose <=> alpha-D-Galactose (R10619, EC 5.1.3.3). Catalysed by aldose 1-epimerase: MMARE11_05920, MMARE11_24670.
Step 2: alpha-D-Galactose <=> alpha-D-Galactose 1-phosphate. ATP + alpha-D-Galactose <=> ADP + alpha-D-Galactose 1-phosphate (R01092, EC 2.7.1.6). Catalysed by galactokinase: galK (MMARE11_08910).
Step 3: alpha-D-Galactose 1-phosphate + UDP-glucose <=> UDP-alpha-D-galactose + D-Glucose 1-phosphate. UDP-glucose + alpha-D-Galactose 1-phosphate <=> D-Glucose 1-phosphate + UDP-alpha-D-galactose (R00955, EC 2.7.7.12). Catalysed by UDPglucose--hexose-1-phosphate uridylyltransferase: galT (MMARE11_08900).
Step 4: UDP-alpha-D-galactose <=> UDP-glucose. UDP-glucose <=> UDP-alpha-D-galactose (R00291, EC 5.1.3.2). Catalysed by UDP-glucose 4-epimerase: galE2 (MMARE11_07780), galE4 (MMARE11_17370), MMARE11_49550.

Leucine biosynthesis, 2-oxoisovalerate => 2-oxoisocaproate (module M00432, complete in this genome)
Step 1: 3-Methyl-2-oxobutanoic acid + Acetyl-CoA <=> alpha-Isopropylmalate. alpha-Isopropylmalate + CoA <=> Acetyl-CoA + 3-Methyl-2-oxobutanoic acid + H2O (R01213, EC 2.3.3.13). Catalysed by 2-isopropylmalate synthase: leuA (MMARE11_50480).
Step 2: alpha-Isopropylmalate => (2R,3S)-3-Isopropylmalate. alpha-Isopropylmalate <=> 2-Isopropylmaleate + H2O (R03968, EC 4.2.1.33). Catalysed by 3-isopropylmalate/(R)-2-methylmalate dehydratase large subunit: leuC (MMARE11_16450); 3-isopropylmalate/(R)-2-methylmalate dehydratase small subunit: leuD (MMARE11_16460). Then: (2R,3S)-3-Isopropylmalate <=> 2-Isopropylmaleate + H2O (R04001, EC 4.2.1.33). Catalysed by 3-isopropylmalate/(R)-2-methylmalate dehydratase large subunit: leuC; 3-isopropylmalate/(R)-2-methylmalate dehydratase small subunit: leuD.
Step 3: (2R,3S)-3-Isopropylmalate <=> 4-Methyl-2-oxopentanoate. (2R,3S)-3-Isopropylmalate + NAD+ <=> (2S)-2-Isopropyl-3-oxosuccinate + NADH + H+ (R04426, EC 1.1.1.85). Catalysed by 3-isopropylmalate dehydrogenase: leuB (MMARE11_16350). Then: 4-Methyl-2-oxopentanoate + CO2 <=> (2S)-2-Isopropyl-3-oxosuccinate (R01652). Non-enzymatic.

Pyruvate oxidation, pyruvate => acetyl-CoA (module M00307, complete in this genome)
Step 1: Pyruvate + Thiamin diphosphate => 2-(alpha-Hydroxyethyl)thiamine diphosphate. Pyruvate + Thiamin diphosphate <=> 2-(alpha-Hydroxyethyl)thiamine diphosphate + CO2 (R00014, EC 1.2.4.1, 2.2.1.6). Catalysed by pyruvate dehydrogenase E1 component subunit alpha: MMARE11_34010; pyruvate dehydrogenase E1 component subunit beta: MMARE11_34020; pyruvate dehydrogenase E1 component: aceE (MMARE11_32350), aceE_1 (MMARE11_38540); acetolactate synthase I/II/III large subunit: ilvB1, ilvB1_3, ilvB1_2, ilvX; acetolactate synthase I/III small subunit: ilvN.
Step 2: 2-(alpha-Hydroxyethyl)thiamine diphosphate + Enzyme N6-(lipoyl)lysine <=> [Dihydrolipoyllysine-residue acetyltransferase] S-acetyldihydrolipoyllysine + Thiamin diphosphate (R03270, EC 1.2.4.1). Catalysed by pyruvate dehydrogenase E1 component subunit alpha: MMARE11_34010; pyruvate dehydrogenase E1 component subunit beta: MMARE11_34020; pyruvate dehydrogenase E1 component: aceE, aceE_1.
Step 3: [Dihydrolipoyllysine-residue acetyltransferase] S-acetyldihydrolipoyllysine => Acetyl-CoA + Enzyme N6-(dihydrolipoyl)lysine. Acetyl-CoA + Enzyme N6-(dihydrolipoyl)lysine <=> CoA + [Dihydrolipoyllysine-residue acetyltransferase] S-acetyldihydrolipoyllysine (R02569, EC 2.3.1.12). Catalysed by pyruvate dehydrogenase E2 component (dihydrolipoyllysine-residue acetyltransferase): sucB (MMARE11_31620), MMARE11_34030.
- Alternative to steps 1-3: Pyruvate <=> Acetyl-CoA. Pyruvate + CoA + NAD+ <=> Acetyl-CoA + CO2 + NADH + H+ (R00209, EC 1.2.1.104). Catalysed by pyruvate dehydrogenase E1 component subunit alpha: MMARE11_34010; pyruvate dehydrogenase E1 component subunit beta: MMARE11_34020; pyruvate dehydrogenase E1 component: aceE, aceE_1; dihydrolipoyl dehydrogenase: lpd; pyruvate dehydrogenase E2 component (dihydrolipoyllysine-residue acetyltransferase): sucB, MMARE11_34030. Alternatively: 2 Reduced ferredoxin + Acetyl-CoA + CO2 + 2 H+ <=> 2 Oxidized ferredoxin + Pyruvate + CoA (R01196, EC 1.2.7.1, 1.2.7.11). Catalysed by 2-oxoglutarate/2-oxoacid ferredoxin oxidoreductase subunit alpha: porA; 2-oxoglutarate/2-oxoacid ferredoxin oxidoreductase subunit beta: porB; pyruvate-ferredoxin/flavodoxin oxidoreductase: MMARE11_33150. Alternatively: Pyruvate + CoA + Oxidized flavodoxin <=> Acetyl-CoA + CO2 + Reduced flavodoxin (R10866, EC 1.2.8.1). Catalysed by pyruvate-ferredoxin/flavodoxin oxidoreductase: MMARE11_33150.
Step 4: Enzyme N6-(dihydrolipoyl)lysine <=> Enzyme N6-(lipoyl)lysine. Reaction R07618 (lpd), as in step 6 of module M00009.

dTDP-L-Rha biosynthesis, Glc-1P => dTDP-L-Rha (module M00793, complete in this genome)
Step 1: D-Glucose 1-phosphate <=> dTDP-glucose. dTTP + D-Glucose 1-phosphate <=> Diphosphate + dTDP-glucose (R02328, EC 2.7.7.24). Catalysed by glucose-1-phosphate thymidylyltransferase: rmlA (MMARE11_05650).
Step 2: dTDP-glucose <=> dTDP-4-oxo-6-deoxy-D-glucose. dTDP-glucose <=> dTDP-4-oxo-6-deoxy-D-glucose + H2O (R06513, EC 4.2.1.46). Catalysed by dTDP-glucose 4,6-dehydratase: rmlB (MMARE11_10390), MMARE11_15350, rmlB_1 (MMARE11_51670).
Step 3: dTDP-4-oxo-6-deoxy-D-glucose <=> dTDP-4-dehydro-beta-L-rhamnose (R06514, EC 5.1.3.13). Catalysed by dTDP-4-dehydrorhamnose 3,5-epimerase: rmlC (MMARE11_10380).
Step 4: dTDP-4-dehydro-beta-L-rhamnose <=> dTDP-L-rhamnose. dTDP-L-rhamnose + NADP+ <=> dTDP-4-dehydro-beta-L-rhamnose + NADPH + H+ (R02777, EC 1.1.1.133). Catalysed by dTDP-4-dehydrorhamnose reductase: rmlD (MMARE11_12410).

Glycogen biosynthesis, glucose-1P => glycogen/starch (module M00854, complete in this genome)
Step 1: D-Glucose 1-phosphate <=> UDP-glucose. Reaction R00289 (galU), as in step 3 of module M00549.
Step 2: UDP-glucose <=> Amylose. UDP-glucose + Amylose <=> UDP + Amylose (R00292, EC 2.4.1.11). Catalysed by glycogen synthase: MMARE11_16020.
Step 3: From the substrate of step 1: D-Glucose 1-phosphate <=> ADP-glucose. ATP + D-Glucose 1-phosphate <=> Diphosphate + ADP-glucose (R00948, EC 2.7.7.27). Catalysed by glucose-1-phosphate adenylyltransferase: glgC (MMARE11_40370).
Step 4: ADP-glucose <=> Amylose. Reaction R02421.
Step 5: Amylose <=> Starch (R02110, EC 2.4.1.18). Catalysed by 1,4-alpha-glucan branching enzyme: glgB (MMARE11_38820); 1,4-alpha-glucan branching enzyme: MMARE11_16030.

Lipoic acid biosynthesis, plants and bacteria, octanoyl-ACP => dihydrolipoyl-E2/H (module M00881, complete in this genome)
Step 1: Octanoyl-[acp] <=> [Lipoyl-carrier protein E2]-N6-octanoyl-L-lysine. Octanoyl-[acp] + Lipoyl-carrier protein E2 <=> [Lipoyl-carrier protein E2]-N6-octanoyl-L-lysine + Acyl-carrier protein (R12427, EC 2.3.1.181). Catalysed by lipoyl(octanoyl) transferase: lipB (MMARE11_31870).
Step 2: [Lipoyl-carrier protein E2]-N6-octanoyl-L-lysine <=> Enzyme N6-(dihydrolipoyl)lysine. [Lipoyl-carrier protein E2]-N6-octanoyl-L-lysine + [Fe-S] cluster scaffold protein carrying a [4Fe-4S]2+ cluster + 2 S-Adenosyl-L-methionine + 2 Reduced [2Fe-2S] ferredoxin + 8 H+ <=> Enzyme N6-(dihydrolipoyl)lysine + [Fe-S] cluster scaffold protein + 2 Hydrogen sulfide + 4 Fe2+ + 2 L-Methionine + 2 5'-Deoxyadenosine + 2 Oxidized [2Fe-2S] ferredoxin (R12423, EC 2.8.1.8). Catalysed by lipoyl synthase: lipA (MMARE11_31880).
Step 3: From the substrate of step 1: Octanoyl-[acp] <=> [Glycine cleavage system H]-N6-octanoyl-L-lysine. Octanoyl-[acp] + Glycine cleavage system H <=> [Glycine cleavage system H]-N6-octanoyl-L-lysine + Acyl-carrier protein (R12428, EC 2.3.1.181). Catalysed by lipoyl(octanoyl) transferase: lipB.
Step 4: [Glycine cleavage system H]-N6-octanoyl-L-lysine <=> Dihydrolipoylprotein. [Glycine cleavage system H]-N6-octanoyl-L-lysine + [Fe-S] cluster scaffold protein carrying a [4Fe-4S]2+ cluster + 2 S-Adenosyl-L-methionine + 2 Reduced [2Fe-2S] ferredoxin + 8 H+ <=> Dihydrolipoylprotein + [Fe-S] cluster scaffold protein + 2 Hydrogen sulfide + 4 Fe2+ + 2 L-Methionine + 2 5'-Deoxyadenosine + 2 Oxidized [2Fe-2S] ferredoxin (R12424, EC 2.8.1.8). Catalysed by lipoyl synthase: lipA.

Proline metabolism (module M00972, complete in this genome)
Step 1: L-Ornithine <=> L-Glutamate 5-semialdehyde. L-Ornithine + 2-Oxoglutarate <=> L-Glutamate 5-semialdehyde + L-Glutamate (R00667, EC 2.6.1.13). Catalysed by ornithine--oxo-acid transaminase: rocD (MMARE11_35290).
Step 2: L-Glutamate 5-semialdehyde <=> (S)-1-Pyrroline-5-carboxylate. L-Glutamate 5-semialdehyde <=> (S)-1-Pyrroline-5-carboxylate + H2O (R03314). Non-enzymatic.
Step 3: (S)-1-Pyrroline-5-carboxylate <=> L-Proline. L-Proline + NAD+ <=> (S)-1-Pyrroline-5-carboxylate + NADH + H+ (R01248, EC 1.5.1.2). Catalysed by pyrroline-5-carboxylate reductase: proC (MMARE11_07750). Alternatively: L-Proline + NADP+ <=> (S)-1-Pyrroline-5-carboxylate + NADPH + H+ (R01251, EC 1.5.1.2). Catalysed by pyrroline-5-carboxylate reductase: proC.
Step 4: L-Proline <=> (S)-1-Pyrroline-5-carboxylate. L-Proline + Quinone <=> (S)-1-Pyrroline-5-carboxylate + Hydroquinone (R01253, EC 1.5.5.2). Catalysed by proline dehydrogenase: putA (MMARE11_40650).

Serine biosynthesis, glycerate-3P => serine (module M00020, complete in this genome)
Step 1: 3-Phospho-D-glycerate <=> 3-Phosphonooxypyruvate. 3-Phospho-D-glycerate + NAD+ <=> 3-Phosphonooxypyruvate + NADH + H+ (R01513, EC 1.1.1.95). Catalysed by D-3-phosphoglycerate dehydrogenase / 2-oxoglutarate reductase: serA2 (MMARE11_10220), serA1 (MMARE11_16340).
Step 2: 3-Phosphonooxypyruvate <=> O-Phospho-L-serine. O-Phospho-L-serine + 2-Oxoglutarate <=> 3-Phosphonooxypyruvate + L-Glutamate (R04173, EC 2.6.1.52). Catalysed by phosphoserine aminotransferase: serC (MMARE11_44730).
Step 3: O-Phospho-L-serine <=> L-Serine. O-Phospho-L-serine + H2O <=> L-Serine + Orthophosphate (R00582, EC 3.1.3.3). Catalysed by phosphoserine phosphatase: serB2 (MMARE11_15730).

C10-C20 isoprenoid biosynthesis, bacteria (module M00364, complete in this genome)
Step 1: Dimethylallyl diphosphate + Isopentenyl diphosphate <=> Geranyl diphosphate. Dimethylallyl diphosphate + Isopentenyl diphosphate <=> Diphosphate + Geranyl diphosphate (R01658, EC 2.5.1.1). Catalysed by geranylgeranyl diphosphate synthase, type I: idsB (MMARE11_24710), idsA2 (MMARE11_31080), idsB_2 (MMARE11_31120), idsB_1 (MMARE11_31190), crtE (MMARE11_46350), idsA1 (MMARE11_49170).
Step 2: Geranyl diphosphate + Isopentenyl diphosphate <=> trans,trans-Farnesyl diphosphate. Geranyl diphosphate + Isopentenyl diphosphate <=> Diphosphate + trans,trans-Farnesyl diphosphate (R02003, EC 2.5.1.10). Catalysed by geranylgeranyl diphosphate synthase, type I: idsB, idsA2, idsB_2, idsB_1, crtE, idsA1.
Step 3: trans,trans-Farnesyl diphosphate + Isopentenyl diphosphate <=> Geranylgeranyl diphosphate. trans,trans-Farnesyl diphosphate + Isopentenyl diphosphate <=> Diphosphate + Geranylgeranyl diphosphate (R02061, EC 2.5.1.29). Catalysed by geranylgeranyl diphosphate synthase, type I: idsB, idsA2, idsB_2, idsB_1, crtE, idsA1.

Proline biosynthesis, glutamate => proline (module M00015, complete in this genome)
Step 1: L-Glutamate <=> L-Glutamyl 5-phosphate. ATP + L-Glutamate <=> ADP + L-Glutamyl 5-phosphate (R00239, EC 2.7.2.11). Catalysed by glutamate 5-kinase: proB (MMARE11_36710).
Step 2: L-Glutamyl 5-phosphate <=> L-Glutamate 5-semialdehyde. L-Glutamate 5-semialdehyde + Orthophosphate + NADP+ <=> L-Glutamyl 5-phosphate + NADPH + H+ (R03313, EC 1.2.1.41). Catalysed by glutamate-5-semialdehyde dehydrogenase: proA (MMARE11_36600).
Step 3: L-Glutamate 5-semialdehyde <=> (S)-1-Pyrroline-5-carboxylate. L-Glutamate 5-semialdehyde <=> (S)-1-Pyrroline-5-carboxylate + H2O (R03314). Non-enzymatic.
Step 4: (S)-1-Pyrroline-5-carboxylate <=> L-Proline. Reaction R01251 (proC), as in step 3 of module M00972.

Acylglycerol degradation (module M00098, complete in this genome)
Step 1: Triacylglycerol <=> 1,2-Diacyl-sn-glycerol. Triacylglycerol + H2O <=> 1,2-Diacyl-sn-glycerol + Fatty acid (R02250, EC 3.1.1.3). Catalysed by triacylglycerol lipase: MMARE11_14600.
Step 2: 1,2-Diacyl-sn-glycerol <=> 1-Acylglycerol. 1,2-Diacyl-sn-glycerol + H2O <=> 1-Acylglycerol + Fatty acid (R02687, EC 3.1.1.3). Catalysed by triacylglycerol lipase: MMARE11_14600.
Step 3: 1-Acylglycerol <=> Glycerol. 1-Acylglycerol + H2O <=> Glycerol + Fatty acid (R01351, EC 3.1.1.23). Catalysed by acylglycerol lipase: MMARE11_03900.

Propanoyl-CoA metabolism, propanoyl-CoA => succinyl-CoA (module M00741, complete in this genome)
Step 1: Propanoyl-CoA <=> (S)-Methylmalonyl-CoA. ATP + Propanoyl-CoA + HCO3- <=> ADP + Orthophosphate + (S)-Methylmalonyl-CoA (R01859, EC 6.4.1.3). Catalysed by acetyl-CoA/propionyl-CoA/long-chain acyl-CoA carboxylase, biotin carboxylase, biotin carboxyl carrier protein: accA3; acetyl-CoA/propionyl-CoA carboxylase carboxyl transferase subunit: accD6; propionyl-CoA/long-chain acyl-CoA carboxylase carboxyl transferase subunit: accD5.
Step 2: (S)-Methylmalonyl-CoA <=> (R)-Methylmalonyl-CoA. (R)-Methylmalonyl-CoA <=> (S)-Methylmalonyl-CoA (R02765, EC 5.1.99.1). Catalysed by methylmalonyl-CoA/ethylmalonyl-CoA epimerase: gloA_1 (MMARE11_38850).
Step 3: (R)-Methylmalonyl-CoA <=> Succinyl-CoA (R00833, EC 5.4.99.2). Catalysed by methylmalonyl-CoA mutase: mutA (MMARE11_22240), mutB (MMARE11_22250); methylmalonyl-CoA mutase, N-terminal domain: mcmA2a (MMARE11_46280); methylmalonyl-CoA mutase, C-terminal domain: mcmA2b (MMARE11_46270).

Purine degradation, xanthine => urea (module M00546, complete in this genome)
Step 1: Xanthine <=> Urate. Xanthine + NAD+ + H2O <=> Urate + NADH + H+ (R02103, EC 1.17.1.4). Catalysed by xanthine dehydrogenase YagR molybdenum-binding subunit: coxL_1 (MMARE11_07850); xanthine dehydrogenase YagS FAD-binding subunit: coxM_1 (MMARE11_07840); xanthine dehydrogenase YagT iron-sulfur-binding subunit: coxS_1 (MMARE11_07830).
Step 2: Urate <=> 5-Hydroxyisourate. Reaction R02106 or R09514.
Step 3: 5-Hydroxyisourate <=> 5-Hydroxy-2-oxo-4-ureido-2,5-dihydro-1H-imidazole-5-carboxylate. 5-Hydroxyisourate + H2O <=> 5-Hydroxy-2-oxo-4-ureido-2,5-dihydro-1H-imidazole-5-carboxylate (R06601, EC 3.5.2.17). Catalysed by 5-hydroxyisourate hydrolase: MMARE11_47570.
Step 4: 5-Hydroxy-2-oxo-4-ureido-2,5-dihydro-1H-imidazole-5-carboxylate <=> (S)-Allantoin. Reaction R06604.
Step 5: (S)-Allantoin <=> Allantoate. Reaction R02425.
Step 6: Allantoate <=> Urea. Allantoate + H2O <=> (S)-Ureidoglycolate + Urea (R02422, EC 3.5.3.4). Catalysed by allantoicase: alc (MMARE11_11770).

Phosphatidylethanolamine (PE) biosynthesis, PA => PS => PE (module M00093, complete in this genome)
Step 1: Phosphatidate <=> CDP-diacylglycerol. CTP + Phosphatidate <=> Diphosphate + CDP-diacylglycerol (R01799, EC 2.7.7.41). Catalysed by phosphatidate cytidylyltransferase: cdsA (MMARE11_17550).
Step 2: CDP-diacylglycerol <=> Phosphatidylserine. CDP-diacylglycerol + L-Serine <=> CMP + Phosphatidylserine (R01800, EC 2.7.8.8). Catalysed by CDP-diacylglycerol---serine O-phosphatidyltransferase: pssA (MMARE11_07030).
Step 3: Phosphatidylserine <=> Phosphatidylethanolamine. Phosphatidylserine <=> Phosphatidylethanolamine + CO2 (R02055, EC 4.1.1.65). Catalysed by phosphatidylserine decarboxylase: psd (MMARE11_07040).

GDP-Man biosynthesis, Fru-6P => GDP-Man (module M01000, complete in this genome)
Step 1: D-Fructose 6-phosphate <=> D-Mannose 6-phosphate. D-Mannose 6-phosphate <=> D-Fructose 6-phosphate (R00772, EC 5.3.1.8). Catalysed by mannose-6-phosphate isomerase: manA (MMARE11_12530).
Step 2: D-Mannose 6-phosphate <=> D-Mannose 1-phosphate (R01818, EC 5.4.2.8). Catalysed by phosphomannomutase: pmmB (MMARE11_11850), pmmA (MMARE11_12510).
Step 3: D-Mannose 1-phosphate <=> GDP-mannose. GTP + D-Mannose 1-phosphate <=> Diphosphate + GDP-mannose (R00885, EC 2.7.7.13). Catalysed by mannose-1-phosphate guanylyltransferase: manB (MMARE11_12430).

Cysteine biosynthesis, serine => cysteine (module M00021, complete in this genome)
Step 1: L-Serine <=> O-Acetyl-L-serine. L-Serine + Acetyl-CoA <=> O-Acetyl-L-serine + CoA (R00586, EC 2.3.1.30). Catalysed by serine O-acetyltransferase: cysE (MMARE11_35540), cysE_1 (MMARE11_42980).
Step 2: O-Acetyl-L-serine + Hydrogen sulfide <=> L-Cysteine. O-Acetyl-L-serine + Hydrogen sulfide <=> L-Cysteine + Acetate (R00897, EC 2.5.1.47). Catalysed by cysteine synthase: cysK1 (MMARE11_35530), cysK (MMARE11_49970).

Phosphate acetyltransferase-acetate kinase pathway, acetyl-CoA => acetate (module M00579, complete in this genome)
Step 1: Acetyl-CoA <=> Acetyl phosphate. Acetyl-CoA + Orthophosphate <=> CoA + Acetyl phosphate (R00230, EC 2.3.1.8). Catalysed by phosphate acetyltransferase: pta (MMARE11_06590).
Step 2: Acetyl phosphate <=> Acetate. ATP + Acetate <=> ADP + Acetyl phosphate (R00315, EC 2.7.2.1). Catalysed by acetate kinase: ackA (MMARE11_06600).

Reductive citrate cycle (Arnon-Buchanan cycle) (module M00173, partly present)
Step 1: Acetyl-CoA <=> Pyruvate. Reaction R01196 (porA, porB, MMARE11_33150), as in the alternative to steps 1-3 of module M00307. Alternatively: Reaction R10866 (MMARE11_33150), as in the alternative to steps 1-3 of module M00307.
Step 2: Pyruvate <=> Phosphoenolpyruvate. ATP + Pyruvate + H2O <=> AMP + Phosphoenolpyruvate + Orthophosphate (R00199, EC 2.7.9.2). Catalysed by pyruvate, water dikinase: MMARE11_33170. Alternatively: ATP + Pyruvate + Orthophosphate <=> AMP + Phosphoenolpyruvate + Diphosphate (R00206, EC 2.7.9.1). Catalysed by pyruvate, orthophosphate dikinase: ppdK (MMARE11_41490).
Step 3: Phosphoenolpyruvate <=> Oxaloacetate. Reaction R00345.
- Alternative to steps 2-3: Pyruvate <=> Oxaloacetate. ATP + Pyruvate + HCO3- <=> ADP + Orthophosphate + Oxaloacetate (R00344, EC 6.4.1.1). Catalysed by pyruvate carboxylase: pca (MMARE11_16680).
Step 4: Oxaloacetate <=> (S)-Malate. Reaction R00342 (mdh), as in step 10 of module M00009.
Step 5: (S)-Malate <=> Fumarate. Reaction R01082 (fum), as in step 9 of module M00009.
Step 6: Fumarate <=> Succinate. Reaction R02164 (sdhA_1, sdhA, sdhB_1, sdhB, sdhC, sdhD), as in step 8 of module M00009.
Step 7: Succinate <=> Succinyl-CoA. Reaction R00405 (sucD, sucC), as in step 7 of module M00009.
Step 8: Succinyl-CoA <=> 2-Oxoglutarate. Reaction R01197 (porA, porB), as in the alternative to steps 4-5 of module M00009.
Step 9: 2-Oxoglutarate <=> Isocitrate. Reaction R00267 (icd2, icd1), as in step 3 of module M00009.
Step 10: Isocitrate <=> cis-Aconitate. Reaction R01900 (acn), as in step 2 of module M00009.
Step 11: cis-Aconitate <=> Citrate. Reaction R01325 (acn), as in step 2 of module M00009.
Step 12: Citrate <=> (3S)-Citryl-CoA. Reaction R01322.
Step 13: (3S)-Citryl-CoA <=> Oxaloacetate + Acetyl-CoA. Reaction R00354.

Tetrahydrofolate biosynthesis, GTP => THF (module M00126, partly present)
Step 1: GTP <=> Formamidopyrimidine nucleoside triphosphate. GTP + H2O <=> Formamidopyrimidine nucleoside triphosphate (R00428, EC 3.5.4.16). Catalysed by GTP cyclohydrolase IA: folE_1 (MMARE11_29150), folE (MMARE11_49340).
Step 2: Formamidopyrimidine nucleoside triphosphate <=> 2,5-Diaminopyrimidine nucleoside triphosphate. Formamidopyrimidine nucleoside triphosphate + H2O <=> 2,5-Diaminopyrimidine nucleoside triphosphate + Formate (R05046, EC 3.5.4.16). Catalysed by GTP cyclohydrolase IA: folE_1, folE.
Step 3: 2,5-Diaminopyrimidine nucleoside triphosphate <=> 2,5-Diamino-6-(5'-triphosphoryl-3',4'-trihydroxy-2'-oxopentyl)-amino-4-oxopyrimidine (R05048, EC 3.5.4.16). Catalysed by GTP cyclohydrolase IA: folE_1, folE.
Step 4: 2,5-Diamino-6-(5'-triphosphoryl-3',4'-trihydroxy-2'-oxopentyl)-amino-4-oxopyrimidine <=> 7,8-Dihydroneopterin 3'-triphosphate. 7,8-Dihydroneopterin 3'-triphosphate + H2O <=> 2,5-Diamino-6-(5'-triphosphoryl-3',4'-trihydroxy-2'-oxopentyl)-amino-4-oxopyrimidine (R04639, EC 3.5.4.16). Catalysed by GTP cyclohydrolase IA: folE_1, folE.
Step 5: 7,8-Dihydroneopterin 3'-triphosphate <=> Dihydroneopterin phosphate. Reaction R04638.
Step 6: Dihydroneopterin phosphate <=> 7,8-Dihydroneopterin. Reaction R04621.
Step 7: 7,8-Dihydroneopterin <=> 6-(Hydroxymethyl)-7,8-dihydropterin. 7,8-Dihydroneopterin <=> Glycolaldehyde + 6-(Hydroxymethyl)-7,8-dihydropterin (R03504, EC 4.1.2.25). Catalysed by 7,8-dihydroneopterin aldolase/epimerase/oxygenase: folB (MMARE11_49320).
Step 8: 6-(Hydroxymethyl)-7,8-dihydropterin <=> 6-Hydroxymethyl-7,8-dihydropterin diphosphate. ATP + 6-(Hydroxymethyl)-7,8-dihydropterin <=> AMP + 6-Hydroxymethyl-7,8-dihydropterin diphosphate (R03503, EC 2.7.6.3). Catalysed by 2-amino-4-hydroxy-6-hydroxymethyldihydropteridine diphosphokinase: folK (MMARE11_49310).
Step 9: From the product of step 7: 6-(Hydroxymethyl)-7,8-dihydropterin <=> Dihydropteroate. 6-(Hydroxymethyl)-7,8-dihydropterin + 4-Aminobenzoate <=> Dihydropteroate + H2O (R03066, EC 2.5.1.15). Catalysed by dihydropteroate synthase: folP1 (MMARE11_49330).
Step 10: From the product of step 8: 6-Hydroxymethyl-7,8-dihydropterin diphosphate <=> Dihydropteroate. 6-Hydroxymethyl-7,8-dihydropterin diphosphate + 4-Aminobenzoate <=> Diphosphate + Dihydropteroate (R03067, EC 2.5.1.15). Catalysed by dihydropteroate synthase: folP1.
Step 11: Dihydropteroate <=> Dihydrofolate. ATP + Dihydropteroate + L-Glutamate <=> ADP + Orthophosphate + Dihydrofolate (R02237, EC 6.3.2.12, 6.3.2.17). Catalysed by dihydrofolate synthase / folylpolyglutamate synthase: folC (MMARE11_36780).
Step 12: Dihydrofolate <=> Tetrahydrofolate. Tetrahydrofolate + NAD+ <=> Dihydrofolate + NADH + H+ (R00936, EC 1.5.1.3). Catalysed by dihydrofolate reductase: dfrA (MMARE11_18810). Alternatively: Tetrahydrofolate + NADP+ <=> Dihydrofolate + NADPH + H+ (R00939, EC 1.5.1.3). Catalysed by dihydrofolate reductase: dfrA.

Cobalamin biosynthesis, aerobic, uroporphyrinogen III => precorrin 2 => cobyrinate a,c-diamide (module M00925, partly present)
Step 1: Uroporphyrinogen III <=> Precorrin 2. Reaction R03194 (cysG, hemD), as in step 6 of module M00846.
Step 2: Precorrin 2 <=> Precorrin 3A. S-Adenosyl-L-methionine + Precorrin 2 <=> S-Adenosyl-L-homocysteine + Precorrin 3A + H+ (R03948, EC 2.1.1.130). Catalysed by precorrin-2 C20-methyltransferase / precorrin-3B C17-methyltransferase: cobI (MMARE11_29690).
Step 3: Precorrin 3A <=> Precorrin 3B. Precorrin 3A + Oxygen + NADH + H+ <=> Precorrin 3B + NAD+ + H2O (R05217, EC 1.14.13.83). Catalysed by precorrin-3B synthase: MMARE11_29670.
Step 4: Precorrin 3B <=> Precorrin 4. S-Adenosyl-L-methionine + Precorrin 3B <=> S-Adenosyl-L-homocysteine + Precorrin 4 (R05180, EC 2.1.1.131). Catalysed by precorrin-2 C20-methyltransferase / precorrin-3B C17-methyltransferase: cobI.
Step 5: Precorrin 4 <=> Precorrin 5. S-Adenosyl-L-methionine + Precorrin 4 <=> S-Adenosyl-L-homocysteine + Precorrin 5 (R05181, EC 2.1.1.133). Catalysed by precorrin-4/cobalt-precorrin-4 C11-methyltransferase: cobM (MMARE11_29760).
Step 6: Precorrin 5 <=> Precorrin 6X. Precorrin 6X + Acetate + S-Adenosyl-L-homocysteine <=> Precorrin 5 + S-Adenosyl-L-methionine + H2O (R05219, EC 2.1.1.152). Catalysed by precorrin-6A synthase: MMARE11_43760.
Step 7: Precorrin 6X <=> Precorrin 6Y. Precorrin 6Y + NADP+ <=> Precorrin 6X + NADPH + H+ (R05150, EC 1.3.1.54). Catalysed by precorrin-6A/cobalt-precorrin-6A reductase: cobK (MMARE11_29750).
